Path2Models BMID000000142191: Vitamin B6 metabolism
Organism: Neisseria gonorrhoeae TCDC-NG08107
9 reactions and 5 genes.
The model assigns no subsystems; reactions are grouped by the KEGG pathway of their KEGG reaction, so a group may be only a fragment of its pathway. Arrows are two-way because the pipeline did not curate directions.

1. Pyridoxamine:oxygen oxidoreductase (deaminating) (MNXR14875_i), EC 1.4.3.5
   H2O + dioxygen + pyridoxaminium(1+) ⇌ NH4(+) + hydrogen peroxide + pyridoxal  (intracellular)
   Genes: NGTW08_0967

2. Pyridoxamine-5'-phosphate:oxygen oxidoreductase (deaminating) (MNXR4532_i), EC 1.4.3.5
   H2O + pyridoxamine 5'-phosphate(1-) + dioxygen ⇌ NH4(+) + pyridoxal 5'-phosphate + hydrogen peroxide  (intracellular)
   Genes: NGTW08_0967

3. Pyridoxine 5-phosphate:oxygen oxidoreductase (MNXR4138_i), EC 1.4.3.5
   dioxygen + pyridoxine 5'-phosphate(2-) ⇌ pyridoxal 5'-phosphate + hydrogen peroxide  (intracellular)
   Genes: NGTW08_0967

4. Pyridoxine:oxygen oxidoreductase (deaminating) (MNXR4540_i), EC 1.1.3.12, 1.4.3.5
   dioxygen + pyridoxine ⇌ hydrogen peroxide + pyridoxal  (intracellular)
   Genes: NGTW08_0967

5. Pyridoxine:NADP+ 4-oxidoreductase (MNXR6914_i), EC 1.1.1.65
   H(+) + pyridoxal + NADPH ⇌ pyridoxine + NADP(+)  (intracellular)
   Genes: NGTW08_0967

6. NAD-dependent threonine 4-phosphate dehydrogenase (MNXR56517_i), EC 1.1.1.262
   2 H(+) + NADH(2-) + (2S)-2-amino-3-oxo-4-(phosphonatooxy)butanoate ⇌ 4-(phosphonooxy)-L-threonine + NAD(+)  (intracellular)
   Genes: NGTW08_2015

7. O-Phospho-4-hydroxy-L-threonine phospho-lyase (adding water) (MNXR239_i), EC 4.2.3.1
   H2O + 4-(phosphonooxy)-L-threonine ⇌ 4-hydroxy-L-threonine + phosphate  (intracellular)
   Genes: NGTW08_0937

8. O-Phospho-4-hydroxy-L-threonine:2-oxoglutarate aminotransferase (MNXR32039_i), EC 2.6.1.52
   2-oxoglutarate + 4-(phosphonooxy)-L-threonine ⇌ (R)-3-hydroxy-2-oxo-4-(phosphonatoooxy)butanoate + L-glutamate  (intracellular)
   Genes: NGTW08_1177

9. pyridoxine 5'-phosphate synthase (MNXR8716_i), EC 2.6.99.2
   H(+) + 2 H2O + pyridoxine 5'-phosphate(2-) + phosphate ⇌ 3-ammonio-2-oxopropyl phosphate(1-) + 1-deoxy-D-xylulose 5-phosphate(2-)  (intracellular)
   Genes: NGTW08_1405